leukotriene biosynthesis in Ectocarpus
Subsystem of phaeogem Ectocarpus sp6 SP, a genome-scale metabolic model of Ectocarpus. It holds 3 reactions and 4 genes.

- leukotriene A4 + H2O => leukotriene B4 in the cytosol. (7E,9E,11Z,14Z)-(5S,6S)-5,6-Epoxyicosa-7,9,11,14-tetraenoate, encoded by Ecto_sp6_S_contig75_16625_1.
- leukotriene A4 + glutathione => leukotriene C4 in the cytosol. (7E,9E,11Z,14Z)-(5S,6S)-5,6-Epoxyicosa-7,9,11,14-, encoded by Ecto_sp6_S_contig14_3547_1 and Ecto_sp6_S_contig14_3546_1.
- leukotriene D4 + H2O => glycine + leukotriene E4 in the cytosol. LTD4 dipeptidase, encoded by Ecto_sp6_S_contig53_13834_1.